Fatty Acid Degradation in an organism or community that the file does not name
Subsystem of SRR9206214.asm1 (Gibbons-Lab/2021_microbiome_course_data), a genome-scale metabolic model of an organism or community that the file does not name. It holds 6 reactions and 7 genes.
The model file names no subsystems; reactions are grouped by the subsystem or pathway that their identifiers have in BiGG, VMH, KEGG or MetaCyc, so a group may be only a fragment of its pathway.

- Crotonoyl-CoA + H+ + NADH => Butanoyl-CoA + NAD+ in the cytosol. Acyl-CoA dehydrogenase (butanoyl-CoA) (EC 1.3.1.44, 1.3.1.9, 1.3.99.2), encoded by k141_9_9. KEGG R01171; MetaNetX MNXR95305.
- H+ + Trans-Hex-2-enoyl-CoA + NADH <=> Hexanoyl-CoA (n-C6:0CoA) + NAD+ in the cytosol. Acyl-CoA dehydrogenase (hexanoyl-CoA) (EC 1.3.1.44), encoded by k141_9_9. MetaNetX MNXR95308.
- NAD+ + Octanoyl-CoA (n-C8:0CoA) <=> H+ + NADH + Trans-Oct-2-enoyl-CoA in the cytosol. Acyl-CoA dehydrogenase (octanoyl-CoA) (EC 1.3.99.3), encoded by k141_9_9. MetaNetX MNXR95310.
- ATP + CoA + Tetradecanoate (n-C14:0) => AMP + Diphosphate + Tetradecanoyl-CoA (n-C14:0CoA) in the cytosol. Fatty acid  CoA ligase  tetradecanoate, encoded by k141_13_9 or k141_22_100 or k141_22_53 or k141_56_88 or k141_62_125. MetaNetX MNXR99145.
- NAD+ + Tetradecanoyl-CoA (n-C14:0CoA) <=> H+ + NADH + Trans-Tetradec-2-enoyl-CoA in the cytosol. Acyl-CoA dehydrogenase (tetradecanoyl-CoA) (EC 1.3.99.3), encoded by k141_9_9. MetaNetX MNXR95315.
- (S)-3-Hydroxybutanoyl-CoA + 4 H+ => Crotonyl-CoA + H2O in the cytosol. HBCH, encoded by k141_84_214.